One subsystem of SRR9206235.asm1 (Gibbons-Lab/2021_microbiome_course_data), a genome-scale metabolic model of an organism or community that the file does not name: 7 reactions and 7 genes.
The model file names no subsystems; reactions are grouped by the subsystem or pathway that their identifiers have in BiGG, VMH, KEGG or MetaCyc, so a group may be only a fragment of its pathway.

- 3-Hydroxypropanal + H+ + NADH <=> 1,3-Propanediol + NAD+ in the cytosol. 1,3-propanediol dehydrogenase (EC 1.1.1.202), encoded by k141_75_189.
- Butanoyl-CoA <=> Isobutyryl-CoA in the cytosol. Isobutyryl-CoA mutase (EC 5.4.99.13), encoded by k141_84_347.
- Myo-Inositol + NAD+ => 2-Inosose + H+ + NADH in the cytosol. Inositol 2-dehydrogenase (EC 1.1.1.18), no gene assigned.
- Acetoacetate + Succinyl-CoA <=> Acetoacetyl-CoA + Succinate in the cytosol. 3-oxoacid CoA-transferase (Succinyl-CoA: acetoacetate) (EC 2.8.3.5), encoded by k141_21_11.
- 2 H+ [periplasm] + Menaquinone 8 [cytosol] + Succinate [cytosol] => Fumarate [cytosol] + 2 H+ [cytosol] + Menaquinol 8 [cytosol]. Fumarate reductase / succinate dehydrogenase (irreversible) (periplasmic, membrane potential dissipating), encoded by k141_21_72 and k141_21_73 and k141_21_74.
- ATP + Phosphate + Pyruvate => AMP + H+ + Phosphoenolpyruvate + Diphosphate in the cytosol. Pyruvate,phosphate dikinase. (EC 2.7.9.1), encoded by k141_26_58.
- Vinylacetyl-CoA <=> Crotonoyl-CoA in the cytosol. Vinylacetyl-CoA Delta-isomerase (EC 5.3.3.3), no gene assigned.

Subsystem: Central Metabolism